699036.5 (emmamglass/PATHGENN): Glutathione metabolism
Organism: Clostridioides difficile CF5
8 reactions and 9 genes.
The model file names no subsystems; reactions are grouped by the subsystem or pathway that their identifiers have in BiGG, VMH, KEGG or MetaCyc, so a group may be only a fragment of its pathway.
Gene identifiers with a prefix, such as cdf:CD630_08900, appear to be sequence matches in KEGG and can belong to other species.

reaction | equation | compartment | EC | gene rule | PMID
rxn12049_c: S-adenosylmethioninamine:cadaverine 3-aminopropyltransferase | Cadaverine + S-Adenosylmethioninamine <=> Aminopropylcadaverine + H+ + 5-Methylthioadenosine | cytosol | 2.5.1.16 | cdf:CD630_08900 | -
rxn11997_c: (5-Glutamyl)-peptide:amino-acid 5-glutamyltransferase | R-S-Glutathione + H2O <=> R-S-Cysteinylglycine + L-Glutamate | cytosol | 2.3.2.2 | hpaz:K756_11830 or cdf:CD630_15340 | -
rxn33431_c: Glutathione Gamma-Glutamylaminopeptidase | H2O + GSH <=> L-Glutamate + Cys-Gly | cytosol | 2.3.2.2, 3.4.19.13 | hpaz:K756_11830 or cdf:CD630_15340 | -
rxn32991_c: L-cysteinylglycine dipeptidase | Cys-Gly + H2O <=> Glycine + L-Cysteine | cytosol | 3.4.11.1, 3.4.11.2, 3.4.11.23 | cdf:CD630_07080 or ise:JBKA6_1364 or fla:SY85_08705 or cdc:CD196_1162 | -
rxn31689_c: Cytosol Aminopeptidase | R-S-Cysteinylglycine + H2O <=> R-S-Alanine + Glycine | cytosol | 3.4.11.1, 3.4.11.2, 3.4.11.23 | cdf:CD630_07080 or ise:JBKA6_1364 or fla:SY85_08705 or cdc:CD196_1162 | -
rxn05952_c: Glutathione:L-Amino-Acid 5-Glutamyltransferase | L-Amino acid + GSH <=> (5-L-Glutamyl)-L-amino acid + Cys-Gly | cytosol | 2.3.2.2 | hpaz:K756_11830 or cdf:CD630_15340 | -
rxn33349_c: GLUTATHIONE PEROXIDASE 6 | H2O2 + 2 GSH => 2 H2O + Oxidized glutathione | cytosol | 1.11.1.9 | hyh:D3Y59_01250 | -
rxn32133_c: Glutathione Reductase (Nadph) | NADPH + H+ + Oxidized glutathione <=> NADP + 2 GSH | cytosol | 1.6.4.2, 1.8.1.7 | llm:llmg_2331 | -